One subsystem of Akkermansia muciniphila ATCC BAA-835 (cgj-tang/MAMBO_MCMC_run), a genome-scale metabolic model of Akkermansia muciniphila: 7 reactions and 11 genes.
The model file names no subsystems; reactions are grouped by the subsystem or pathway that their identifiers have in BiGG, VMH, KEGG or MetaCyc, so a group may be only a fragment of its pathway.

1. adenosylhomocysteinase, EC 3.3.1.1
   S-Adenosyl-L-homocysteine + H2O <=> Adenosine + L-homocysteine  (cytosol)
   Genes: 349741.23.peg.968 or 349741.23.peg.1260

2. 5-MethyltetrahydrofolateL-homocysteine S-methyltransferase, EC 2.1.1.13
   5-Methyltetrahydrofolate + L-homocysteine <=> H+ + L-methionine + 5,6,7,8-Tetrahydrofolate  (cytosol)
   Genes: 349741.23.peg.2329

3. L-methionine-S-oxide reductase, reversible, EC 1.8.4.13, 1.8.4.14
   L-Methionine Sulfoxide + Reduced thioredoxin <=> H2O + L-methionine + Oxidized thioredoxin  (cytosol)
   Genes: 349741.23.peg.1074

4. cysteine synthase (Thiosulfate), EC 2.5.1.47
   O-Acetyl-L-serine + Reduced thioredoxin + thiosulfate(2-) <=> acetate + L-cysteine + H+ + Sulfite + Oxidized thioredoxin  (cytosol)
   Genes: 349741.23.peg.1534 or 349741.23.peg.2387

5. RE3009
   (2R,3S,4R,5R)-5-(6-amino-9H-purin-9-yl)-4-hydroxy-2-({[(sulfonatooxy)phosphinato]oxy}methyl)oxolan-3-yl phosphate + Reduced thioredoxin => 2 H+ + adenosine 3',5'-bismonophosphate(4-) + Sulfite + Oxidized thioredoxin  (cytosol)
   Genes: 349741.23.peg.1533 and 349741.23.peg.1533

6. Serine acetyltransferase (EC 2.3.1.30)
   Acetyl-CoA + L-serine => O-Acetyl-L-serine + CoA  (cytosol)
   Genes: 349741.23.peg.446 or 349741.23.peg.607 or 349741.23.peg.870

7. L-serine ammonia-lyase Glycine, serine and threonine metabolism EC:4.3.1.17
   L-serine => Ammonium + pyruvate  (cytosol)
   Genes: 349741.23.peg.1498

Subsystem: Methionine and cysteine metabolism